One subsystem of GFM_MEintmetabat11576_SEED_model (celawson87/reverseEcology), a genome-scale metabolic model of an organism or community that the file does not name: 4 reactions and 2 genes.
The model file names no subsystems; reactions are grouped by the subsystem or pathway that their identifiers have in BiGG, VMH, KEGG or MetaCyc, so a group may be only a fragment of its pathway.

- H2O + Glycerophosphoethanolamine -> Aminoethanol + Glycerol-3-phosphate in the cytosol_0. sn-Glycero-3-phosphoethanolamine glycerophosphohydrolase (EC 3.1.4.2), encoded by kb|g.236129.CDS.300.
- NADP + Glycerol-3-phosphate <-> H+ + Glycerone-phosphate + NADPH in the cytosol_0. sn-Glycerol-3-phosphate:NADP+ 2-oxidoreductase (EC 1.1.1.261), encoded by kb|g.236129.CDS.435.
- Glycerol-3-phosphate + NAD <-> H+ + NADH + Glycerone-phosphate in the cytosol_0. sn-Glycerol-3-phosphate:NAD+ 2-oxidoreductase (EC 1.1.1.8), encoded by kb|g.236129.CDS.435.
- Glycerophosphocholine + H2O -> Glycerol-3-phosphate + Choline in the cytosol_0. sn-Glycero-3-phosphocholine glycerophosphohydrolase (EC 3.1.4.2), encoded by kb|g.236129.CDS.300.

Subsystem: Glycerophospholipid metabolism